M2_S150.asm1 (Gibbons-Lab/2023_cdiff_venturelli): Pentose phosphate pathway
Organism: an organism or community that the file does not name
14 reactions and 22 genes.
The model file names no subsystems; reactions are grouped by the subsystem or pathway that their identifiers have in BiGG, VMH, KEGG or MetaCyc, so a group may be only a fragment of its pathway.

1. Glucose 6-phosphate dehydrogenase (G6PDH2r), EC 1.1.1.363, 1.1.1.49
   D-Glucose 6-phosphate + NADP+ <-> 6-phospho-D-glucono-1,5-lactone + H+ + NADPH  (cytosol)

2. 6-phosphogluconolactonase (PGL), EC 3.1.1.31
   6-phospho-D-glucono-1,5-lactone + H2O -> 6-Phospho-D-gluconate + H+  (cytosol)
   Genes: M2_S150_k141_130_24

3. 6-phosphogluconate dehydratase (EDD), EC 4.2.1.12
   6-Phospho-D-gluconate -> 2-Dehydro-3-deoxy-D-gluconate 6-phosphate + H2O  (cytosol)
   Genes: M2_S150_k141_92_262

4. 2-dehydro-3-deoxy-phosphogluconate aldolase (EDA), EC 4.1.2.14, 4.1.2.55
   2-Dehydro-3-deoxy-D-gluconate 6-phosphate -> Glyceraldehyde 3-phosphate + Pyruvate  (cytosol)
   Genes: M2_S150_k141_68_37

5. Transaldolase (TALA), EC 2.2.1.2
   Glyceraldehyde 3-phosphate + Sedoheptulose 7-phosphate <-> D-Erythrose 4-phosphate + D-Fructose 6-phosphate  (cytosol)
   Genes: M2_S150_k141_114_395 or M2_S150_k141_114_624 or M2_S150_k141_34_125

6. Sedoheptulose 1,7-bisphosphate D-glyceraldehyde-3-phosphate-lyase (FBA3), EC 4.1.2.13
   Sedoheptulose 1,7-bisphosphate <-> Dihydroxyacetone phosphate + D-Erythrose 4-phosphate  (cytosol)
   Genes: M2_S150_k141_109_131 or M2_S150_k141_34_93

7. Transketolase (TKT2), EC 2.2.1.1
   D-Erythrose 4-phosphate + D-Xylulose 5-phosphate <-> D-Fructose 6-phosphate + Glyceraldehyde 3-phosphate  (cytosol)
   Genes: M2_S150_k141_114_402 or M2_S150_k141_114_403 or M2_S150_k141_129_44 or M2_S150_k141_129_45

8. Transketolase (TKT1), EC 2.2.1.1
   Alpha-D-Ribose 5-phosphate + D-Xylulose 5-phosphate <-> Glyceraldehyde 3-phosphate + Sedoheptulose 7-phosphate  (cytosol)
   Genes: M2_S150_k141_114_402 or M2_S150_k141_129_44 or M2_S150_k141_129_45

9. Phosphofructokinase (s7p) (PFK_3), EC 2.7.1.11
   ATP + Sedoheptulose 7-phosphate -> ADP + H+ + Sedoheptulose 1,7-bisphosphate  (cytosol)
   Genes: M2_S150_k141_29_184 or M2_S150_k141_34_121

10. Sedoheptulose-bisphosphatase (SBP), EC 3.1.3.11, 3.1.3.37
   H2O + Sedoheptulose 1,7-bisphosphate -> Phosphate + Sedoheptulose 7-phosphate  (cytosol)
   Genes: M2_S150_k141_71_134

11. Phosphogluconate dehydrogenase (GND), EC 1.1.1.351, 1.1.1.44
   6-Phospho-D-gluconate + NADP+ -> CO2 + NADPH + D-Ribulose 5-phosphate  (cytosol)
   Genes: M2_S150_k141_16_30

12. Ribulose 5-phosphate 3-epimerase (RPE), EC 5.1.3.1
   D-Ribulose 5-phosphate <-> D-Xylulose 5-phosphate  (cytosol)
   Genes: M2_S150_k141_114_144 or M2_S150_k141_114_405 or M2_S150_k141_34_122

13. Ribose-5-phosphate isomerase (RPI), EC 5.3.1.6
   Alpha-D-Ribose 5-phosphate <-> D-Ribulose 5-phosphate  (cytosol)
   Genes: M2_S150_k141_114_404 and M2_S150_k141_129_65

14. PPM2_2
   2-deoxy-alpha-D-ribose 1-phosphate -> 2-Deoxy-D-ribose 5-phosphate + 2 H+  (cytosol)
   Genes: M2_S150_k141_71_166

Genes: M2_S150_k141_68_37, M2_S150_k141_92_262, M2_S150_k141_109_131, M2_S150_k141_34_93, M2_S150_k141_16_30, M2_S150_k141_29_184, M2_S150_k141_34_121, M2_S150_k141_130_24, M2_S150_k141_71_166, M2_S150_k141_114_144, M2_S150_k141_114_405, M2_S150_k141_34_122, M2_S150_k141_114_404, M2_S150_k141_129_65, M2_S150_k141_71_134, M2_S150_k141_114_395, M2_S150_k141_114_624, M2_S150_k141_34_125, M2_S150_k141_114_402, M2_S150_k141_129_44, M2_S150_k141_129_45, M2_S150_k141_114_403